AGORA2 Cutibacterium acnes HL082PA1, a genome-scale metabolic model of Cutibacterium acnes HL082PA1: subsystems with one or two reactions

Carbon fixation pathways in prokaryotes
- 3-hydroxypropanoyl-CoA(4-) <=> H2O + acryloyl-CoA(4-) in the cytosol. 3-Hydroxypropionyl-CoA hydro-lyase, encoded by WP_002515985.1.

Aminobenzoate degradation
- 4-nitrophenyl phosphate(2-) + H2O => H+ + phosphate + 4-Hydroxynitrobenzene, p-Nitrophenol in the cytosol. 4-Nitrophenyl phosphate phosphohydrolase (EC 3.1.3.1, 3.1.3.2, 3.1.3.41), encoded by WP_002515785.1 or WP_002524882.1 or WP_002515873.1 or WP_002515940.1.

Plant polysaccharide degradation
- Apigenin 7-O-beta-D-glucoside + UDP-apiose <=> Apigenin 7-O-[beta-D-apiosyl-(1->2)-beta-D-glucoside] + H+ + UDP in the cytosol. UDP-apiose:apigenin 7-O-beta-D-glucoside 2-O-beta-D-apiofuranosyltransferase, encoded by HMPREF9618_RS01725.
- H2O + Sucrose => D-Fructose + D-glucose in the cytosol. sucrose hydrolyzing enzyme (EC 3.2.1.26), encoded by (WP_002544652.1 or HMPREF9618_RS06395) or HMPREF9618_RS00275.

Butanoate metabolism
- crotonoyl-CoA(4-) + H+ + NADH <=> Butanoyl-CoA + NAD+ in the cytosol. acyl-CoA dehydrogenase (butanoyl-CoA) (EC 1.3.8.1), encoded by HMPREF9618_RS06880.
- (R)-Acetoin + CoA + NAD+ <=> Acetaldehyde + Acetyl-CoA + H+ + NADH in the cytosol. acetoin dehydrogenase complex (EC 2.3.1.190), no gene assigned.

Polycyclic aromatic hydrocarbon degradation
- cis-1,2-Anthracenediol + NAD+ <=> 1,2-Anthracenediol + H+ + NADH in the cytosol. anthracene cis-1,2-dihydrodiol:NAD+ 1,2-oxidoreductase, encoded by WP_002520249.1.

Ether lipid metabolism
- Acyl coenzyme A + 1-Alkenylglycerophosphocholine <=> Choline plasmalogen + CoA + H+ in the cytosol. Acyl-CoA:1-O-alk-1-enyl-glycero-3-phosphocholine 2-O-acyltransferase, encoded by WP_002517543.1.

Stilbene, coumarine and lignin synthesis
- cis-beta-D-Glucosyl-2-hydroxycinnamate + H2O => cis-2-coumarate + D-glucose + H+ in the cytosol. Beta-D-Glucosyl-2-Coumarinate Glucohydrolase (EC 3.2.1.21), encoded by HMPREF9618_RS02240 or WP_002517802.1.

Atrazine degradation
- Biuret + H2O <=> Allophanate + Ammonium in the cytosol. biuret amidohydrolase, encoded by WP_002516961.1 or HMPREF9618_RS06055.
- Biuret + H2O + H+ <=> CO2 + Ammonium + Urea in the cytosol. Biuret amidohydrolase, encoded by WP_002516961.1 or HMPREF9618_RS06055.

C5-branched dibasic acid metabolism
- (3S)-Citryl-CoA <=> Acetyl-CoA + H+ + Oxaloacetate in the cytosol. (3S)-citryl-CoA oxaloacetate-lyase (acetyl-CoA-forming), encoded by WP_002517973.1 or HMPREF9618_RS07105.

Oxidative phosphorylation
- 4 H+ [cytosol] + 0.5 O2 [cytosol] + Ubiquinol-8 [cytosol] => H2O [cytosol] + 4 H+ [extracellular space] + Ubiquinone-8 [cytosol]. Cytochrome Cbb3 oxidase (Ubiquinol) (EC 1.10.3.10), encoded by 765120.3.2282_7.peg or 765120.3.2293_8.peg or 765120.3.2294_6.peg or 765120.3.2295_5.peg.
- H2O + Diphosphate => H+ + 2 phosphate in the cytosol. Inorganic Diphosphatase (EC 3.6.1.1), encoded by WP_002544605.1 or HMPREF9618_RS08885.

Cyanoamino acid metabolism
- Cyanoglucoside + H2O <=> Cyanohydrin + D-glucose in the cytosol. Cyanoglycoside glucohydrolase, encoded by WP_002517802.1 or HMPREF9618_RS02240.
- (Z)-Phenylacetaldehyde oxime <=> Benzyl cyanide + H2O in the cytosol. (Z)-phenylacetaldehyde-oxime hydro-lyase, encoded by HMPREF9618_RS07195 or WP_002517508.1 or WP_002541845.1.

Benzoate degradation
- 2-Carboxy-2,5-dihydro-5-oxofuran-2-acetate + H+ => 5-Oxo-4,5-dihydrofuran-2-acetate + CO2 in the cytosol. 4-carboxymuconolactone decarboxylase (EC 4.1.1.44), encoded by WP_002516614.1.

Toluene degradation
- 4-Methylmuconolactone <=> 3-Methylmuconolactone in the cytosol. 4-Carboxymethyl-4-methylbut-2-en-1,4-olide methylmutase, encoded by WP_002516520.1.

Nicotine degradation
- 2,3-Dimethylmalate <=> Propionate + Pyruvate in the cytosol. 2,3-Dimethylmalate pyruvate-lyase, encoded by WP_002515597.1.

Steroid metabolism
- 11-deoxycorticosterone <=> 20-Hydroxy-3-oxopregn-4-en-21-al in the cytosol. 11-Deoxycorticosterone ketol-isomerase, encoded by HMPREF9618_RS00280 or HMPREF9618_RS00285.

Heparan sulfate degradation
- H2O + Lactulose => D-Fructose + D-Galactose in the cytosol. B-galactosidase (Lactulose), encoded by 765120.3.1452_12.peg.

tRNA Charging
- L-Glutamyl-tRNA(Glu) + H+ + NADPH => L-Glutamate 1-semialdehyde + NADP+ + tRNA (Glu) in the cytosol. glutamyl-tRNA reductase (EC 1.2.1.70), encoded by WP_002519990.1 or HMPREF9618_RS09095.
- ATP + L-glutamate + tRNA (Glu) => AMP + L-Glutamyl-tRNA(Glu) + Diphosphate in the cytosol. Glutamyl-tRNA synthetase (EC 6.1.1.17), encoded by HMPREF9618_RS04830.

Geraniol degradation
- H2O + NAD+ + trans-Citral <=> Geranic acid + 2 H+ + NADH in the cytosol. geranial:NAD+ oxidoreductase, encoded by WP_002525975.1 or HMPREF9618_RS09145.

Tetrahydrobiopterin metabolism
- GTP + H2O => 7,8-dihydroneopterin 3-triphosphate(4-) + Formate + H+ in the cytosol. GTP Cyclohydrolase I (EC 3.5.4.16), encoded by 765120.3.498_1.peg.
- 4a-hydroxytetrahydrobiopterin => 6,7-dihydrobiopterin + H2O in the cytosol. Tetrahydrobiopterin-4A-Carbinolamine Dehydratase, encoded by WP_002517162.1.

Glycosphingolipid metabolism
- gibberellin A1(1-) + H2O => GA2 + D-Galactose in the cytosol. Beta-Galactosidase (EC 3.2.1.23), encoded by HMPREF9618_RS04565 or WP_002542137.1.

Ascorbate and aldarate metabolism
- L-gulono-1,4-lactone + H2O <=> L-gulonate + H+ in the cytosol. L-Gulono-1,4-lactone lactonohydrolase, encoded by WP_002524074.1.

Histone phosphorylation
- Protein serine <=> [Protein]-D-serine in the cytosol. [Protein]-L-serine epimerase, encoded by HMPREF9618_RS04450 or WP_002516150.1.

Limonene and pinene degradation
- cis-2-Methyl-5-isopropylhexa-2,5-dienal + H2O + NAD+ <=> cis-2-Methyl-5-isopropylhexa-2,5-dienoic acid + 2 H+ + NADH in the cytosol. cis-2-Methyl-5-isopropylhexa-2,5-dienal dehydrogenase, encoded by HMPREF9618_RS09145 or WP_002525975.1.
- H2O + NAD+ + trans-2-Methyl-5-isopropylhexa-2,5-dienal <=> 2 H+ + NADH + trans-2-Methyl-5-isopropylhexa-2,5-dienoic acid in the cytosol. trans-2-Methyl-5-isopropylhexa-2,5-dienal dehydrogenase, encoded by WP_002525975.1 or HMPREF9618_RS09145.

O-glycan degradation
- GT1b + H2O => N-acetylneuraminate + GD1b in the cytosol. Sialidase, Cytosol (Neu2), encoded by HMPREF9618_RS02045.

Nitrogen metabolism
- Ferricytochrome c + H2O + Nitric oxide <=> Ferrocytochrome C + 2 H+ + Nitrite in the cytosol. Cytochrome cd1 nitrite reductase (EC:1.7.2.1), encoded by 765120.3.680_43.peg.

Oxalate metabolism
- ATP + CoA + H+ + oxalate(2-) <=> AMP + oxalyl-CoA + Diphosphate in the cytosol. Oxalate:CoA ligase (AMP-forming) (EC 6.2.1.8), encoded by WP_002515055.1 or HMPREF9618_RS09570.

Vitamin A metabolism
- NAD+ + All-trans-Retinol <=> H+ + NADH + All-trans-Retinal in the cytosol. Retinol Dehydrogenase (All-Trans) (EC 1.1.1.1, 1.1.1.105), encoded by HMPREF9618_RS07730 or HMPREF9618_RS10950 or HMPREF9618_RS10200 or HMPREF9618_RS02450 or WP_002515577.1 or WP_002520084.1.
- All-trans-Retinol <=> 11-cis-retinol in the cytosol. Retinol Isomerase (11-Cis) (EC 5.2.1.7), encoded by WP_002515576.1.

Carbon fixation in photosynthetic organisms
- H2O + Sedoheptulose 1,7-bisphosphate => phosphate + Sedoheptulose 7-phosphate in the cytosol. Sedoheptulose 1,7-bisphosphate 1-phosphohydrolase, encoded by WP_002518899.1.

Taurine and hypotaurine metabolism
- L-arginine + Taurine <=> Ornithine + Taurocyamine in the cytosol. L-arginine:taurine amidinotransferase, encoded by WP_002525946.1 or HMPREF9618_RS09745.

ROS detoxification
- Hydrogen peroxide + Reduced thioredoxin => 2 H2O + Oxidized thioredoxin in the cytosol. hydrogen peroxide reductase (thioredoxin) (EC 1.11.1.7), encoded by WP_002524805.1 or WP_002525973.1 or HMPREF9618_RS09915 or HMPREF9618_RS07450.
- 2 Hydrogen peroxide => 2 H2O + O2 in the cytosol. Hydrogen-Peroxide:Hydrogen-Peroxide Oxidoreductase Ec:1.11.1.6, encoded by (WP_002515777.1 or HMPREF9618_RS08090) or (WP_002515777.1 or HMPREF9618_RS08090).

CoA catabolism
- N-[(R)-pantothenoyl]-L-cysteinate + ATP <=> N-((R)-4-Phosphopantothenoyl)-L-cysteine + ADP + H+ in the cytosol. ATP:Pantothenate 4-Phosphotransferase (EC 2.7.1.33), encoded by HMPREF9618_RS05135.

Bile acid synthesis
- NAD+ + 5beta-cholestane-3alpha,7alpha,26-triol <=> H+ + NADH + 3alpha,7alpha-dihydroxy-5beta-cholestan-26-al in the cytosol. Alcohol Dehydrogenase Bile Acid Biosynthesis, encoded by HMPREF9618_RS10950 or HMPREF9618_RS02450 or HMPREF9618_RS10200 or WP_002520084.1 or WP_002515577.1 or HMPREF9618_RS07730.